Lysine degradation in Intestinimonas massiliensis (metagenomic species pangenome msp_1012)
Subsystem of Gut microbiome atlas model msp_1012, a genome-scale metabolic model of Intestinimonas massiliensis (metagenomic species pangenome msp_1012). It holds 7 reactions.
The model file names no subsystems; reactions are grouped by the subsystem or pathway that their identifiers have in BiGG, VMH, KEGG or MetaCyc, so a group may be only a fragment of its pathway.

1. L-Lysine 2,3-aminomutase (rxn00321), EC 5.4.3.2
   L-Lysine <-> L-beta-Lysine  (cytosol)

2. (3S)-3,6-Diaminohexanoate 5,6-aminomutase (rxn02344), EC 5.4.3.3
   L-beta-Lysine <-> (3S,5S)-3,5-Diaminocaproate  (cytosol)

3. Butanoyl-CoA:acetoacetate CoA-transferase (rxn00994), EC 2.8.3.9
   Butyryl-CoA + Acetoacetate <-> Butyrate + Acetoacetyl-CoA  (cytosol)

4. L-3-Aminobutyryl-CoA ammonia-lyase (rxn02170), EC 4.3.1.14
   L-3-Aminobutyryl-CoA -> NH3 + Crotonyl-CoA  (cytosol)

5. 4-Trimethylammoniobutanal:NAD+ 1-oxidoreductase (rxn02350), EC 1.2.1.3, 1.2.1.47
   H2O + NAD + 4-Trimethylammoniobutanal -> NADH + 2 H+ + gamma-butyrobetaine  (cytosol)

6. 5,10-Methylenetetrahydrofolate:glycine hydroxymethyltransferase (rxn02351), EC 2.1.2.1, 4.1.2.-
   Glycine + 4-Trimethylammoniobutanal <-> 3-Hydroxy-N6,N6,N6-trimethyl-L-lysine  (cytosol)

7. L-erythro-3,5-diaminohexanoate:NAD+ oxidoreductase (deaminating) (rxn02403), EC 1.4.1.11
   NADH + NH3 + H+ + (S)-5-Amino-3-oxohexanoate -> H2O + NAD + (3S,5S)-3,5-Diaminocaproate  (cytosol)